AGORA2 Lachnoclostridium nov ERR1022273, a genome-scale metabolic model of Lachnoclostridium nov ERR1022273: subsystems with one or two reactions
Reactions are grouped by the subsystem they have in other AGORA2 strains.

Fatty acid oxidation
1. Acetyl Coenzyme A Acp Transacylase, EC 2.3.1.38
   acyl carrier protein + Acetyl-CoA <=> Acetyl-ACP + CoA  (cytoplasm)
   Genes: unknown gene and ERR1022273.contigs.RAST.CDS.2977
2. Malonyl Coenzyme A-Acp Transacylase, EC 2.3.1.85
   acyl carrier protein + Malonyl-CoA <=> CoA + Malonyl-[acyl-carrier protein]  (cytoplasm)
   Genes: ERR1022273.contigs.RAST.CDS.2979

Glutathione metabolism
1. Alanyl Aminopeptidase (Cys-Gly), EC 3.4.11.1, 3.4.11.2, 3.4.11.23, 3.4.13.-, 3.4.13.18
   L-cysteinylglycine + H2O => L-cysteine + Glycine  (cytoplasm)
   Genes: ERR1022273.contigs.RAST.CDS.1285 or ERR1022273.contigs.RAST.CDS.385 or ERR1022273.contigs.RAST.CDS.2023
2. Gamma-glutamyltransferase, EC 2.3.2.2
   L-cysteinylglycine + L-glutamate => Reduced glutathione + H2O  (cytoplasm)

Respiration
1. ATP synthase (four protons for one ATP), EC 3.6.3.14
   ADP [cytoplasm] + 4 H+ [extracellular] + phosphate [cytoplasm] => ATP [cytoplasm] + H2O [cytoplasm] + 3 H+ [cytoplasm]
   Genes: unknown gene and ERR1022273.contigs.RAST.CDS.1841 and unknown gene and ERR1022273.contigs.RAST.CDS.1840 and ERR1022273.contigs.RAST.CDS.1842 and ERR1022273.contigs.RAST.CDS.1844 and unknown gene and ERR1022273.contigs.RAST.CDS.1843 and unknown gene
2. cytochrome oxidase bd (ubiquinol-8: 2 protons), EC 1.10.3.14
   2 H+ [cytoplasm] + 0.5 O2 [cytoplasm] + Ubiquinol-8 [cytoplasm] => H2O [cytoplasm] + 2 H+ [extracellular] + Ubiquinone-8 [cytoplasm]
   Genes: unknown genes and ERR1022273.contigs.RAST.CDS.1408 and unknown genes and ERR1022273.contigs.RAST.CDS.1407

Biotin metabolism
1. biotin-carboxyl-carrier-protein:carbon-dioxide ligase (ADP-forming)
   Holocarboxylase (biotin covalent bound to Lys residue of apoC) + ATP + Bicarbonate => ADP + Carboxybiotin-carboxyl-carrier protein + H+ + phosphate  (cytoplasm)
   Genes: unknown gene and ERR1022273.contigs.RAST.CDS.2974 and ERR1022273.contigs.RAST.CDS.2976 and ERR1022273.contigs.RAST.CDS.1116
2. Biotin synthase, EC 2.8.1.6
   S-Adenosyl-L-methionine + Dethiobiotin + Sulfur => Biotin + 5-Deoxyadenosine + H+ + L-methionine  (cytoplasm)
   Genes: ERR1022273.contigs.RAST.CDS.44

Methane metabolism
1. Coenzyme B:coenzyme M:methanophenazine oxidoreductase, EC 1.8.98.1
   CoM-S-S-CoB + Dihydromethanophenazine <=> Coenzyme B + Coenzyme M + Methanophenazine  (cytoplasm)
   Genes: ERR1022273.contigs.RAST.CDS.96 or ERR1022273.contigs.RAST.CDS.95 or ERR1022273.contigs.RAST.CDS.94

Fructose and mannose metabolism
1. D-Fructose 1-Phosphate D-Glyceraldehyde-3-Phosphate-Lyase, EC 4.1.2.13
   D-Fructose 1-phosphate <=> Dihydroxyacetone phosphate + D-Glyceraldehyde  (cytoplasm)
   Genes: ERR1022273.contigs.RAST.CDS.1358
2. Hexokinase (D-Fructose:ATP), EC 2.7.1.1, 2.7.1.4
   ATP + D-Fructose => ADP + D-Fructose 6-phosphate + H+  (cytoplasm)
   Genes: ERR1022273.contigs.RAST.CDS.2659 or ERR1022273.contigs.RAST.CDS.2658

Nucleotide sugar metabolism
1. Glucose-1-Phosphate Thymidylyltransferase, EC 2.7.7.24
   dTTP + D-Glucose 1-phosphate + H+ => dTDP-glucose(2-) + Diphosphate  (cytoplasm)
   Genes: ERR1022273.contigs.RAST.CDS.2100 or ERR1022273.contigs.RAST.CDS.2275
2. DTDPglucose 4, 6-Dehydratase, EC 4.2.1.46
   dTDP-glucose(2-) => dTDP-4-dehydro-6-deoxy-alpha-D-glucose(2-) + H2O  (cytoplasm)
   Genes: ERR1022273.contigs.RAST.CDS.1243 or ERR1022273.contigs.RAST.CDS.2274

tRNA Charging
1. glutamyl-tRNA reductase, EC 1.2.1.70
   L-Glutamyl-tRNA(Glu) + H+ + NADPH => L-Glutamate 1-semialdehyde + NADP+ + tRNA (Glu)  (cytoplasm)
   Genes: ERR1022273.contigs.RAST.CDS.2215
2. Glutamyl-tRNA synthetase, EC 6.1.1.17
   ATP + L-glutamate + tRNA (Glu) => AMP + L-Glutamyl-tRNA(Glu) + Diphosphate  (cytoplasm)
   Genes: ERR1022273.contigs.RAST.CDS.2971

Tetrahydrobiopterin metabolism
1. GTP Cyclohydrolase I, EC 3.5.4.16
   GTP + H2O => 7,8-dihydroneopterin 3-triphosphate(4-) + Formate + H+  (cytoplasm)
   Genes: ERR1022273.contigs.RAST.CDS.2625

Squalene and cholesterol synthesis
1. Isopentenyl-Diphosphate D-Isomerase, EC 5.3.3.2
   Isopentenyl diphosphate <=> Dimethylallyl diphosphate  (cytoplasm)
   Genes: ERR1022273.contigs.RAST.CDS.1830

Oxidative phosphorylation
1. Inorganic Diphosphatase, EC 3.6.1.1
   H2O + Diphosphate => H+ + 2 phosphate  (cytoplasm)
   Genes: ERR1022273.contigs.RAST.CDS.617

Selenoamino acid metabolism
1. Selenophosphate Synthase, EC 2.7.9.3
   ATP + H2O + Selenide => AMP + phosphate + Selenophosphate  (cytoplasm)
   Genes: ERR1022273.contigs.RAST.CDS.3041

Plant polysaccharide degradation
1. sucrose hydrolyzing enzyme, EC 3.2.1.26
   H2O + Sucrose => D-Fructose + D-glucose  (cytoplasm)
   Genes: ERR1022273.contigs.RAST.CDS.422

Lipopolysaccharide biosynthesis
1. dTDP-4-dehydrorhamnose reductase, reversible, EC 1.1.1.133
   dTDP-4-dehydro-6-deoxy-L-mannose(2-) + H+ + NADPH <=> dTDP-L-rhamnose + NADP+  (cytoplasm)
   Genes: ERR1022273.contigs.RAST.CDS.2450 or ERR1022273.contigs.RAST.CDS.2116

ROS detoxification
1. hydrogen peroxide reductase (thioredoxin), EC 1.11.1.7
   Hydrogen peroxide + Reduced thioredoxin => 2 H2O + Oxidized thioredoxin  (cytoplasm)
   Genes: ERR1022273.contigs.RAST.CDS.2488

Sulfur metabolism
1. Thioredoxin reductase (EC 1.8.1.9)
   H+ + NADPH + Oxidized thioredoxin <=> NADP+ + Reduced thioredoxin  (cytoplasm)
   Genes: ERR1022273.contigs.RAST.CDS.312